One subsystem of AGORA2 Klebsiella pneumoniae subsp pneumoniae KPNIH12, a genome-scale metabolic model of Klebsiella pneumoniae subsp pneumoniae KPNIH12, version 2.01: 211 reactions and 91 genes (part 1 of 2).
Reactions are grouped by the subsystem they have in other AGORA2 strains.

reaction | equation | compartment | EC | gene rule | PMID
2-Acyl-1-(1-alkenyl)-sn-glycero-3-phosphate hydrolase | 2-Acyl-1-(1-Alkenyl)-Sn-Glycero-3-Phosphate + H2O ⇌ 1-Alkenyl-2-acylglycerol + 2 H+ + phosphate | cytoplasm | - | WP_002911505.1 | -
CDPcholine:1-alkenyl-2-acylglycerol cholinephosphotransferase | 1-Alkenyl-2-acylglycerol + CDPcholine ⇌ Choline plasmalogen + CMP + H+ | cytoplasm | - | WP_004144121.1 | -
Acetyl-CoA:1-alkyl-sn-glycero-3-phosphate 2-O-acetyltransferase | 1-alkyl-sn-glycerol 3-phosphate(1-) + Acetyl-CoA + H+ ⇌ 2-Acetyl-1-alkyl-sn-glycero-3-phosphate + CoA | cytoplasm | - | WP_002901491.1 or KPNIH12_RS09290 or KPNIH12_RS12895 or WP_002902981.1 | -
14-methyl-hexa-decanoyl-ACP[acyl-carrier-protein] transferase | 14-methyl-hexa-decanoyl-ACP + CoA ⇌ acyl carrier protein + fa12coa,Anteiso-C17:0 CoA Anteisoheptadecanoyl-CoA | cytoplasm | 2.3.1.180 | WP_002899289.1 or KPNIH12_RS17265 or KPNIH12_RS05625 | -
2-methylbutanoyl-CoA[acyl-carrier-protein] transferase | 2-methylbutanoyl-CoA(4-) + acyl carrier protein ⇌ 2-methylbutanoyl-ACP,2-methylbutyryl-ACP + CoA | cytoplasm | 2.3.1.180 | KPNIH12_RS05625 or KPNIH12_RS17265 or WP_002899289.1 | -
12-methyl-tetra-decanoyl-ACP[acyl-carrier-protein] transferase | 12-methyl-tetra-decanoyl-ACP + CoA ⇌ acyl carrier protein + fa4coa,Anteiso-C15:0 CoA Anteisopentadecanoyl-CoA | cytoplasm | 2.3.1.180 | WP_002899289.1 or KPNIH12_RS17265 or KPNIH12_RS05625 | -
2-methylpropionyl-CoA[acyl-carrier-protein] transferase | acyl carrier protein + isobutyryl-CoA(4-) ⇌ 2-methylpropionyl-ACP,isobutyryl-ACP + CoA | cytoplasm | 2.3.1.180 | KPNIH12_RS05625 or WP_002899289.1 or KPNIH12_RS17265 | -
14-methyl-pentadecanoyl-ACP[acyl-carrier-protein] transferase | 14-methyl-pentadecanoyl-ACP + CoA ⇌ acyl carrier protein + fa6coa,Iso-C16:0 CoA Isohexadecanoyl-CoA | cytoplasm | 2.3.1.180 | KPNIH12_RS17265 or WP_002899289.1 or KPNIH12_RS05625 | -
15-methyl-hexa-decanoyl-ACP[acyl-carrier-protein] transferase | 15-methyl-hexa-decanoyl-ACP + CoA ⇌ acyl carrier protein + fa11coa, Iso-C17:0 CoA Isoheptadecanoyl-CoA | cytoplasm | 2.3.1.180 | KPNIH12_RS05625 or KPNIH12_RS17265 or WP_002899289.1 | -
13-methyl-tetra-decanoyl-ACP[acyl-carrier-protein] transferase | 13-methyl-tetra-decanoyl-ACP + CoA ⇌ acyl carrier protein + fa3coa,Iso-C15:0 CoA Isopentadecanoyl-CoA | cytoplasm | 2.3.1.180 | WP_002899289.1 or KPNIH12_RS17265 or KPNIH12_RS05625 | -
12-methyl-tridecanoyl-ACP[acyl-carrier-protein] transferase | 12-methyl-tridecanoyl-ACP + CoA ⇌ acyl carrier protein + fa1coa,Iso-C14:0 CoA Isotetradecanoyl-CoA | cytoplasm | 2.3.1.180 | KPNIH12_RS17265 or WP_002899289.1 or KPNIH12_RS05625 | -
3-methylbutanoyl-CoA[acyl-carrier-protein] transferase | acyl carrier protein + Isovaleryl-CoA ⇌ 3-methylbutanoyl-ACP,isovaleryl-ACP + CoA | cytoplasm | 2.3.1.180 | KPNIH12_RS05625 or WP_002899289.1 or KPNIH12_RS17265 | -
hexadecanoyl-ACP[acyl-carrier-protein] transferase | CoA + Palmitoyl-ACP (n-C16:0ACP) ⇌ acyl carrier protein + Palmitoyl-CoA (n-C16:0CoA) | cytoplasm | 2.3.1.180 | KPNIH12_RS05625 or KPNIH12_RS17265 or WP_002899289.1 | -
stearyl-ACP[acyl-carrier-protein] transferase | CoA + Octadecanoyl-ACP (n-C18:0ACP) ⇌ acyl carrier protein + Stearoyl-CoA (n-C18:0CoA) | cytoplasm | 2.3.1.180 | WP_002899289.1 or KPNIH12_RS17265 or KPNIH12_RS05625 | -
tetradecanoyl-ACP[acyl-carrier-protein] transferase | CoA + Myristoyl-ACP (n-C14:0ACP) ⇌ acyl carrier protein + Tetradecanoyl-CoA (n-C14:0CoA) | cytoplasm | 2.3.1.180 | WP_002899289.1 or KPNIH12_RS17265 or KPNIH12_RS05625 | -
myristoyl-1-acylglycerol-3-phosphate O-acyltransferase | 1-tetradecanoyl-sn-glycerol 3-phosphate + Tetradecanoyl-CoA (n-C14:0CoA) → CoA + 1,2-ditetradecanoyl-sn-glycerol 3-phosphate | cytoplasm | 2.3.1.51 | WP_002916826.1 or KPNIH12_RS27055 | -
CDP-diacylglycerol synthetase (n-C14:0) | CTP + H+ + 1,2-ditetradecanoyl-sn-glycerol 3-phosphate → CDP-1,2-ditetradecanoylglycerol + Diphosphate | cytoplasm | 2.7.7.41 | WP_002889318.1 or KPNIH12_RS08600 | -
CDP-Diacylglycerol pyrophostatase (n-C14:0) | CDP-1,2-ditetradecanoylglycerol + H2O → CMP + 2 H+ + 1,2-ditetradecanoyl-sn-glycerol 3-phosphate | cytoplasm | 3.6.1.26 | KPNIH12_RS05035 | -
Phosphatidylglycerol synthase (n-C14:0) | CDP-1,2-ditetradecanoylglycerol + Glycerol 3-phosphate → CMP + H+ + Phosphatidylglycerophosphate (ditetradecanoyl, n-C14:0) | cytoplasm | 2.7.8.5 | WP_002911537.1 or KPNIH12_RS22340 | -
phosphatidylglycerol phosphate phosphatase (n-C14:0) | H2O + Phosphatidylglycerophosphate (ditetradecanoyl, n-C14:0) → Phosphatidylglycerol (ditetradecanoyl, n-C14:0) + phosphate | cytoplasm | 3.1.3.27 | KPNIH12_RS23450 or WP_004191729.1 or WP_002901779.1 or KPNIH12_RS09005 | -
myristoyl-cardiolipin synthase | 2 Phosphatidylglycerol (ditetradecanoyl, n-C14:0) ⇌ cardiolipin (tetratetradecanoyl, n-C14:0) + Glycerol | cytoplasm | 2.7.8.- | KPNIH12_RS15045 or KPNIH12_RS19455 | -
palmitoyl-cardiolipin synthase | 2 Phosphatidylglycerol (dihexadecanoyl, n-C16:0) ⇌ cardiolipin (tetrahexadecanoyl, n-C16:0) + Glycerol | cytoplasm | 2.7.8.- | KPNIH12_RS19455 or KPNIH12_RS15045 | -
stearoyl-cardiolipin synthase | 2 Phosphatidylglycerol (dioctadecanoyl, n-C18:0) ⇌ cardiolipin (tetraoctadecanoyl, n-C18:0) + Glycerol | cytoplasm | 2.7.8.- | KPNIH12_RS15045 or KPNIH12_RS19455 | -
anteisopentadecanoyl-cardiolipin synthase | 2 Phosphatidylglycerol (12-methyl-tetradecanoyl, anteiso-C15) ⇌ cardiolipin (12-methyl-tetradecanoyl, anteiso-C15) + Glycerol | cytoplasm | 2.7.8.- | KPNIH12_RS15045 or KPNIH12_RS19455 | -
anteisoheptadecanoyl-cardiolipin synthase | 2 Phosphatidylglycerol (14-methyl-hexadecanoyl, anteiso-C17) ⇌ cardiolipin (14-methyl-hexadecanoyl, anteiso-C17) + Glycerol | cytoplasm | 2.7.8.- | KPNIH12_RS19455 or KPNIH12_RS15045 | -
isotetradecanoyl-cardiolipin synthase | 2 Phosphatidylglycerol (12-methyltridecanoyl, iso-C14) ⇌ cardiolipin (12-methyl-tridecanoyl, iso-C14) + Glycerol | cytoplasm | 2.7.8.- | KPNIH12_RS19455 or KPNIH12_RS15045 | -
isopentadecanoyl-cardiolipin synthase | 2 Phosphatidylglycerol (13-methyltetradecanoyl, iso-C15) ⇌ cardiolipin (13-methyl-tetradecanoyl, iso-C15) + Glycerol | cytoplasm | 2.7.8.- | KPNIH12_RS19455 or KPNIH12_RS15045 | -
isohexadecanoyl-cardiolipin synthase | 2 Phosphatidylglycerol (14-methylpentadecanoyl, iso-C16) ⇌ cardiolipin (14-methyl-pentadecanoyl, iso-C16) + Glycerol | cytoplasm | 2.7.8.- | KPNIH12_RS15045 or KPNIH12_RS19455 | -
isoheptadecanoyl-cardiolipin synthase | 2 Phosphatidylglycerol (15-methyl-hexadecanoyl, iso-C17) ⇌ cardiolipin (15-methyl-hexadecanoyl, iso-C17) + Glycerol | cytoplasm | 2.7.8.- | KPNIH12_RS19455 or KPNIH12_RS15045 | -
Glycerol dehydratase | Glycerol → 3-Hydroxypropanal + H2O | cytoplasm | 4.2.1.30 | WP_002917670.1 | -
Glycerol dehydrogenase | Glycerol + NAD+ → glycerone + H+ + NADH | cytoplasm | 1.1.1.6 | WP_004146274.1 or WP_002917681.1 or KPNIH12_RS10560 or KPNIH12_RS26760 or KPNIH12_RS10260 or KPNIH12_RS10260 or KPNIH12_RS26760 or KPNIH12_RS10560 or WP_002917681.1 or WP_004146274.1 | -
dihydroxyacetone kinase | ATP + glycerone → ADP + Dihydroxyacetone phosphate + H+ | cytoplasm | 2.7.1.29 | KPNIH12_RS26740 | -
Alkaline Phosphatase | Dihydroxyacetone phosphate + H2O → glycerone + phosphate | cytoplasm | 3.1.3.1 | WP_004232385.1 or WP_002902516.1 or KPNIH12_RS23235 or WP_002904861.1 or WP_002904854.1 or WP_004151530.1 or WP_002895889.1 | -
Glycerol-3-Phosphate Dehydrogenase (NAD) | Glycerol 3-phosphate + NAD+ ⇌ Dihydroxyacetone phosphate + H+ + NADH | cytoplasm | 1.1.1.94 | KPNIH12_RS07420 or KPNIH12_RS07420 | -
Acyl-CoA:glycerone-phosphate O-acyltransferase | Acyl coenzyme A + Dihydroxyacetone phosphate ⇌ 1-acylglycerone 3-phosphate(2-) + CoA + H+ | cytoplasm | - | WP_004146576.1 or KPNIH12_RS11370 | -
Glycerol hydro-lyase | Glycerol ⇌ H2O + (S)-lactaldehyde | cytoplasm | 4.2.1.30 | WP_002917670.1 | -
Glycerol Kinase | ATP + Glycerol → ADP + Glycerol 3-phosphate + H+ | cytoplasm | 2.7.1.30 | WP_002922944.1 or KPNIH12_RS05015 | -
glycerol-3-phosphate acyltransferase (C12:0) | Dodecanoyl-ACP (n-C12:0ACP) + Glycerol 3-phosphate → 1-acyl-sn-glycerol 3-phosphate(2-) + acyl carrier protein | cytoplasm | 2.3.1.15 | KPNIH12_RS11540 or WP_002916866.1 or (KPNIH12_RS0128140 and KPNIH12_RS26915) | -
1-tetradecanoyl-sn-glycerol 3-phosphate O-acyltransferase (n-C12:0) | 1-acyl-sn-glycerol 3-phosphate(2-) + Dodecanoyl-ACP (n-C12:0ACP) → acyl carrier protein + 1,2-didodecanoyl-sn-glycerol 3-phosphate | cytoplasm | 2.3.1.51 | WP_002916826.1 or KPNIH12_RS27055 | -
CDP-diacylglycerol synthetase (n-C12:0) | CTP + H+ + 1,2-didodecanoyl-sn-glycerol 3-phosphate → CDP-1,2-didodecanoylglycerol + Diphosphate | cytoplasm | 2.7.7.41 | WP_002889318.1 or KPNIH12_RS08600 | -
CDP-Diacylglycerol pyrophostatase (n-C12:0) | CDP-1,2-didodecanoylglycerol + H2O → CMP + 2 H+ + 1,2-didodecanoyl-sn-glycerol 3-phosphate | cytoplasm | 3.6.1.26 | KPNIH12_RS05035 | -
Phosphatidylglycerol synthase (n-C12:0) | CDP-1,2-didodecanoylglycerol + Glycerol 3-phosphate → CMP + H+ + Phosphatidylglycerophosphate (didodecanoyl, n-C12:0) | cytoplasm | 2.7.8.5 | KPNIH12_RS22340 or WP_002911537.1 | -
phosphatidylglycerol phosphate phosphatase (n-C14:0) | H2O + Phosphatidylglycerophosphate (didodecanoyl, n-C12:0) → Phosphatidylglycerol (didodecanoyl, n-C12:0) + phosphate | cytoplasm | 3.1.3.27 | KPNIH12_RS23450 or WP_004191729.1 or WP_002901779.1 or KPNIH12_RS09005 | -
Phosphatidylserine syntase (n-C12:0) | CDP-1,2-didodecanoylglycerol + L-serine → CMP + H+ + phosphatidylserine (didodecanoyl, n-C12:0) | cytoplasm | 2.7.8.8 | KPNIH12_RS07620 | -
Phosphatidylserine decarboxylase (n-C12:0) | H+ + phosphatidylserine (didodecanoyl, n-C12:0) → CO2 + phosphatidylethanolamine (didodecanoyl, n-C12:0) | cytoplasm | 4.1.1.65 | KPNIH12_RS08390 | -
Lysophospholipase L1 (2-acylglycerophosphotidate, n-C12:0) | 1-acyl-sn-glycerol 3-phosphate(2-) + H2O → laurate + Glycerol 3-phosphate + H+ | cytoplasm | 3.1.1.5 | KPNIH12_RS06815 or WP_002883412.1 | -
glycerol-3-phosphate acyltransferase (C14:0) | Glycerol 3-phosphate + Myristoyl-ACP (n-C14:0ACP) → 1-tetradecanoyl-sn-glycerol 3-phosphate + acyl carrier protein | cytoplasm | 2.3.1.15 | KPNIH12_RS11540 or WP_002916866.1 or (KPNIH12_RS26915 and KPNIH12_RS0128140) | -
1-tetradecanoyl-sn-glycerol 3-phosphate O-acyltransferase (n-C14:0) | 1-tetradecanoyl-sn-glycerol 3-phosphate + Myristoyl-ACP (n-C14:0ACP) → acyl carrier protein + 1,2-ditetradecanoyl-sn-glycerol 3-phosphate | cytoplasm | 2.3.1.51 | WP_002916826.1 or KPNIH12_RS27055 | -
Lysophospholipase L1 (2-acylglycerophosphotidate, n-C14:0) | 1-tetradecanoyl-sn-glycerol 3-phosphate + H2O → Glycerol 3-phosphate + H+ + tetradecanoate (n-C14:0) | cytoplasm | 3.1.1.5 | KPNIH12_RS06815 or WP_002883412.1 | -
glycerol-3-phosphate acyltransferase (C14:1) | Glycerol 3-phosphate + cis-tetradec-7-enoyl-[acyl-carrier protein] (n-C14:1) → 1-tetradec-7-enoyl-sn-glycerol 3-phosphate + acyl carrier protein | cytoplasm | 2.3.1.15 | WP_002916866.1 or KPNIH12_RS11540 or (KPNIH12_RS26915 and KPNIH12_RS0128140) | -
1-tetradec-7-enoyl-sn-glycerol 3-phosphate O-acyltransferase (n-C14:1) | 1-tetradec-7-enoyl-sn-glycerol 3-phosphate + cis-tetradec-7-enoyl-[acyl-carrier protein] (n-C14:1) → acyl carrier protein + 1,2-ditetradec-7-enoyl-sn-glycerol 3-phosphate | cytoplasm | 2.3.1.51 | WP_002916826.1 or KPNIH12_RS27055 | -
CDP-diacylglycerol synthetase (n-C14:1) | CTP + H+ + 1,2-ditetradec-7-enoyl-sn-glycerol 3-phosphate → CDP-1,2-ditetradec-7-enoylglycerol + Diphosphate | cytoplasm | 2.7.7.41 | KPNIH12_RS08600 or WP_002889318.1 | -
CDP-Diacylglycerol pyrophostatase (n-C14:1) | CDP-1,2-ditetradec-7-enoylglycerol + H2O → CMP + 2 H+ + 1,2-ditetradec-7-enoyl-sn-glycerol 3-phosphate | cytoplasm | 3.6.1.26 | KPNIH12_RS05035 | -
Phosphatidylglycerol synthase (n-C14:1) | CDP-1,2-ditetradec-7-enoylglycerol + Glycerol 3-phosphate → CMP + H+ + Phosphatidylglycerophosphate (ditetradec-7-enoyl, n-C14:1) | cytoplasm | 2.7.8.5 | KPNIH12_RS22340 or WP_002911537.1 | -
phosphatidylglycerol phosphate phosphatase (n-C14:1) | H2O + Phosphatidylglycerophosphate (ditetradec-7-enoyl, n-C14:1) → Phosphatidylglycerol (ditetradec-7-enoyl, n-C14:1) + phosphate | cytoplasm | 3.1.3.27 | WP_004191729.1 or KPNIH12_RS23450 or KPNIH12_RS09005 or WP_002901779.1 | -
Phosphatidylserine syntase (n-C14:1) | CDP-1,2-ditetradec-7-enoylglycerol + L-serine → CMP + H+ + phosphatidylserine (ditetradec-7-enoyl, n-C14:1) | cytoplasm | 2.7.8.8 | KPNIH12_RS07620 | -
Phosphatidylserine decarboxylase (n-C14:1) | H+ + phosphatidylserine (ditetradec-7-enoyl, n-C14:1) → CO2 + phosphatidylethanolamine (ditetradec-7-enoyl, n-C14:1) | cytoplasm | 4.1.1.65 | KPNIH12_RS08390 | -
Lysophospholipase L1 (2-acylglycerophosphotidate, n-C14:1) | 1-tetradec-7-enoyl-sn-glycerol 3-phosphate + H2O → Glycerol 3-phosphate + H+ + tetradecenoate (n-C14:1) | cytoplasm | 3.1.1.5 | KPNIH12_RS06815 or WP_002883412.1 | -
glycerol-3-phosphate acyltransferase (C16:0) | Glycerol 3-phosphate + Palmitoyl-ACP (n-C16:0ACP) → 1-hexadecanoyl-sn-glycerol 3-phosphate + acyl carrier protein | cytoplasm | 2.3.1.15 | KPNIH12_RS11540 or WP_002916866.1 or (KPNIH12_RS26915 and KPNIH12_RS0128140) | -
palmitoyl-1-acylglycerol-3-phosphate O-acyltransferase | 1-hexadecanoyl-sn-glycerol 3-phosphate + Palmitoyl-CoA (n-C16:0CoA) → CoA + 1,2-dihexadecanoyl-sn-glycerol 3-phosphate | cytoplasm | 2.3.1.51 | KPNIH12_RS27055 or WP_002916826.1 | -
CDP-diacylglycerol synthetase (n-C16:0) | CTP + H+ + 1,2-dihexadecanoyl-sn-glycerol 3-phosphate → CDP-1,2-dihexadecanoylglycerol + Diphosphate | cytoplasm | 2.7.7.41 | WP_002889318.1 or KPNIH12_RS08600 | -
CDP-Diacylglycerol pyrophostatase (n-C16:0) | CDP-1,2-dihexadecanoylglycerol + H2O → CMP + 2 H+ + 1,2-dihexadecanoyl-sn-glycerol 3-phosphate | cytoplasm | 3.6.1.26 | KPNIH12_RS05035 | -
Phosphatidylglycerol synthase (n-C16:0) | CDP-1,2-dihexadecanoylglycerol + Glycerol 3-phosphate → CMP + H+ + Phosphatidylglycerophosphate (dihexadecanoyl, n-C16:0) | cytoplasm | 2.7.8.5 | KPNIH12_RS22340 or WP_002911537.1 | -
phosphatidylglycerol phosphate phosphatase (n-C16:0) | H2O + Phosphatidylglycerophosphate (dihexadecanoyl, n-C16:0) → Phosphatidylglycerol (dihexadecanoyl, n-C16:0) + phosphate | cytoplasm | 3.1.3.27 | KPNIH12_RS23450 or WP_004191729.1 or KPNIH12_RS09005 or WP_002901779.1 | -
Phosphatidylserine syntase (n-C16:0) | CDP-1,2-dihexadecanoylglycerol + L-serine → CMP + H+ + phosphatidylserine (dihexadecanoyl, n-C16:0) | cytoplasm | 2.7.8.8 | KPNIH12_RS07620 | -
Phosphatidylserine decarboxylase (n-C16:0) | H+ + phosphatidylserine (dihexadecanoyl, n-C16:0) → CO2 + phosphatidylethanolamine (dihexadecanoyl, n-C16:0) | cytoplasm | 4.1.1.65 | KPNIH12_RS08390 | -
1-hexadecanoyl-sn-glycerol 3-phosphate O-acyltransferase (n-C16:0) | 1-hexadecanoyl-sn-glycerol 3-phosphate + Palmitoyl-ACP (n-C16:0ACP) → acyl carrier protein + 1,2-dihexadecanoyl-sn-glycerol 3-phosphate | cytoplasm | 2.3.1.51 | WP_002916826.1 or KPNIH12_RS27055 | -
Lysophospholipase L1 (2-acylglycerophosphotidate, n-C16:0) | 1-hexadecanoyl-sn-glycerol 3-phosphate + H2O → Glycerol 3-phosphate + H+ + Hexadecanoate (n-C16:0) | cytoplasm | 3.1.1.5 | KPNIH12_RS06815 or WP_002883412.1 | -
glycerol-3-phosphate acyltransferase (C16:1) | Glycerol 3-phosphate + cis-hexadec-9-enoyl-[acyl-carrier protein] (n-C16:1) → 1-hexadec-9-enoyl-sn-glycerol 3-phosphate + acyl carrier protein | cytoplasm | 2.3.1.15 | KPNIH12_RS11540 or WP_002916866.1 or (KPNIH12_RS0128140 and KPNIH12_RS26915) | -
1-hexadec-7-enoyl-sn-glycerol 3-phosphate O-acyltransferase (n-C16:1) | 1-hexadec-9-enoyl-sn-glycerol 3-phosphate + cis-hexadec-9-enoyl-[acyl-carrier protein] (n-C16:1) → acyl carrier protein + 1,2-dihexadec-9-enoyl-sn-glycerol 3-phosphate | cytoplasm | 2.3.1.51 | WP_002916826.1 or KPNIH12_RS27055 | -
CDP-diacylglycerol synthetase (n-C16:1) | CTP + H+ + 1,2-dihexadec-9-enoyl-sn-glycerol 3-phosphate → CDP-1,2-dihexadec-9-enoylglycerol + Diphosphate | cytoplasm | 2.7.7.41 | KPNIH12_RS08600 or WP_002889318.1 | -
CDP-Diacylglycerol pyrophostatase (n-C16:1) | CDP-1,2-dihexadec-9-enoylglycerol + H2O → CMP + 2 H+ + 1,2-dihexadec-9-enoyl-sn-glycerol 3-phosphate | cytoplasm | 3.6.1.26 | KPNIH12_RS05035 | -
Phosphatidylglycerol synthase (n-C16:1) | CDP-1,2-dihexadec-9-enoylglycerol + Glycerol 3-phosphate → CMP + H+ + Phosphatidylglycerophosphate (dihexadec-9-enoyl, n-C16:1) | cytoplasm | 2.7.8.5 | KPNIH12_RS22340 or WP_002911537.1 | -
phosphatidylglycerol phosphate phosphatase (n-C16:1) | H2O + Phosphatidylglycerophosphate (dihexadec-9-enoyl, n-C16:1) → Phosphatidylglycerol (dihexadec-9-enoyl, n-C16:1) + phosphate | cytoplasm | 3.1.3.27 | WP_004191729.1 or KPNIH12_RS23450 or WP_002901779.1 or KPNIH12_RS09005 | -
Phosphatidylserine syntase (n-C16:1) | CDP-1,2-dihexadec-9-enoylglycerol + L-serine → CMP + H+ + phosphatidylserine (dihexadec-9-enoyl, n-C16:1) | cytoplasm | 2.7.8.8 | KPNIH12_RS07620 | -
Phosphatidylserine decarboxylase (n-C16:1) | H+ + phosphatidylserine (dihexadec-9-enoyl, n-C16:1) → CO2 + phosphatidylethanolamine (dihexadec-9enoyl, n-C16:1) | cytoplasm | 4.1.1.65 | KPNIH12_RS08390 | -
Lysophospholipase L1 (2-acylglycerophosphotidate, n-C16:1) | 1-hexadec-9-enoyl-sn-glycerol 3-phosphate + H2O → Glycerol 3-phosphate + H+ + Hexadecenoate (n-C16:1) | cytoplasm | 3.1.1.5 | WP_002883412.1 or KPNIH12_RS06815 | -
glycerol-3-phosphate acyltransferase (C18:0) | Glycerol 3-phosphate + Octadecanoyl-ACP (n-C18:0ACP) → 1-octadecanoyl-sn-glycerol 3-phosphate + acyl carrier protein | cytoplasm | 2.3.1.15 | KPNIH12_RS11540 or WP_002916866.1 or (KPNIH12_RS26915 and KPNIH12_RS0128140) | -
stearoyl-1-acylglycerol-3-phosphate O-acyltransferase | 1-octadecanoyl-sn-glycerol 3-phosphate + Stearoyl-CoA (n-C18:0CoA) → CoA + 1,2-dioctadecanoyl-sn-glycerol 3-phosphate | cytoplasm | 2.3.1.51 | WP_002916826.1 or KPNIH12_RS27055 | -
CDP-diacylglycerol synthetase (n-C18:0) | CTP + H+ + 1,2-dioctadecanoyl-sn-glycerol 3-phosphate → CDP-1,2-dioctadecanoylglycerol + Diphosphate | cytoplasm | 2.7.7.41 | KPNIH12_RS08600 or WP_002889318.1 | -
CDP-Diacylglycerol pyrophostatase (n-C18:0) | CDP-1,2-dioctadecanoylglycerol + H2O → CMP + 2 H+ + 1,2-dioctadecanoyl-sn-glycerol 3-phosphate | cytoplasm | 3.6.1.26 | KPNIH12_RS05035 | -
Phosphatidylglycerol synthase (n-C18:0) | CDP-1,2-dioctadecanoylglycerol + Glycerol 3-phosphate → CMP + H+ + Phosphatidylglycerophosphate (dioctadecanoyl, n-C18:0) | cytoplasm | 2.7.8.5 | KPNIH12_RS22340 or WP_002911537.1 | -
phosphatidylglycerol phosphate phosphatase (n-C18:0) | H2O + Phosphatidylglycerophosphate (dioctadecanoyl, n-C18:0) → Phosphatidylglycerol (dioctadecanoyl, n-C18:0) + phosphate | cytoplasm | 3.1.3.27 | WP_004191729.1 or KPNIH12_RS23450 or KPNIH12_RS09005 or WP_002901779.1 | -
Phosphatidylserine syntase (n-C18:0) | CDP-1,2-dioctadecanoylglycerol + L-serine → CMP + H+ + phosphatidylserine (dioctadecanoyl, n-C18:0) | cytoplasm | 2.7.8.8 | KPNIH12_RS07620 | -
Phosphatidylserine decarboxylase (n-C18:0) | H+ + phosphatidylserine (dioctadecanoyl, n-C18:0) → CO2 + phosphatidylethanolamine (dioctadecanoyl, n-C18:0) | cytoplasm | 4.1.1.65 | KPNIH12_RS08390 | -
1-octadecanoyl-sn-glycerol 3-phosphate O-acyltransferase (n-C18:0) | 1-octadecanoyl-sn-glycerol 3-phosphate + Octadecanoyl-ACP (n-C18:0ACP) → acyl carrier protein + 1,2-dioctadecanoyl-sn-glycerol 3-phosphate | cytoplasm | 2.3.1.51 | KPNIH12_RS27055 or WP_002916826.1 | -
Lysophospholipase L1 (2-acylglycerophosphotidate, n-C18:0) | 1-octadecanoyl-sn-glycerol 3-phosphate + H2O → Glycerol 3-phosphate + H+ + octadecanoate (n-C18:0) | cytoplasm | 3.1.1.5 | KPNIH12_RS06815 or WP_002883412.1 | -
glycerol-3-phosphate acyltransferase (C18:1) | Glycerol 3-phosphate + cis-octadec-11-enoyl-[acyl-carrier protein] (n-C18:1) → 1-octadec-11-enoyl-sn-glycerol 3-phosphate + acyl carrier protein | cytoplasm | 2.3.1.15 | WP_002916866.1 or KPNIH12_RS11540 or (KPNIH12_RS0128140 and KPNIH12_RS26915) | -
1-octadec-7-enoyl-sn-glycerol 3-phosphate O-acyltransferase (n-C18:1) | 1-octadec-11-enoyl-sn-glycerol 3-phosphate + cis-octadec-11-enoyl-[acyl-carrier protein] (n-C18:1) → acyl carrier protein + 1,2-dioctadec-11-enoyl-sn-glycerol 3-phosphate | cytoplasm | 2.3.1.51 | WP_002916826.1 or KPNIH12_RS27055 | -
CDP-diacylglycerol synthetase (n-C18:1) | CTP + H+ + 1,2-dioctadec-11-enoyl-sn-glycerol 3-phosphate → CDP-1,2-dioctadec-11-enoylglycerol + Diphosphate | cytoplasm | 2.7.7.41 | KPNIH12_RS08600 or WP_002889318.1 | -
CDP-Diacylglycerol pyrophostatase (n-C18:1) | CDP-1,2-dioctadec-11-enoylglycerol + H2O → CMP + 2 H+ + 1,2-dioctadec-11-enoyl-sn-glycerol 3-phosphate | cytoplasm | 3.6.1.26 | KPNIH12_RS05035 | -
Phosphatidylglycerol synthase (n-C18:1) | CDP-1,2-dioctadec-11-enoylglycerol + Glycerol 3-phosphate → CMP + H+ + Phosphatidylglycerophosphate (dioctadec-11-enoyl, n-C18:1) | cytoplasm | 2.7.8.5 | WP_002911537.1 or KPNIH12_RS22340 | -
phosphatidylglycerol phosphate phosphatase (n-C18:1) | H2O + Phosphatidylglycerophosphate (dioctadec-11-enoyl, n-C18:1) → Phosphatidylglycerol (dioctadec-11-enoyl, n-C18:1) + phosphate | cytoplasm | 3.1.3.27 | WP_004191729.1 or KPNIH12_RS23450 or WP_002901779.1 or KPNIH12_RS09005 | -
Phosphatidylserine syntase (n-C18:1) | CDP-1,2-dioctadec-11-enoylglycerol + L-serine → CMP + H+ + phosphatidylserine (dioctadec-11-enoyl, n-C18:1) | cytoplasm | 2.7.8.8 | KPNIH12_RS07620 | -
Phosphatidylserine decarboxylase (n-C18:1) | H+ + phosphatidylserine (dioctadec-11-enoyl, n-C18:1) → CO2 + phosphatidylethanolamine (dioctadec-11-enoyl, n-C18:1) | cytoplasm | 4.1.1.65 | KPNIH12_RS08390 | -
Lysophospholipase L1 (2-acylglycerophosphotidate, n-C18:1) | 1-octadec-11-enoyl-sn-glycerol 3-phosphate + H2O → Glycerol 3-phosphate + H+ + octadecenoate (n-C18:1) | cytoplasm | 3.1.1.5 | WP_002883412.1 or KPNIH12_RS06815 | -
anteisopentadecanoyl-glycerol-3-phosphate O-acyltransferase | fa4coa,Anteiso-C15:0 CoA Anteisopentadecanoyl-CoA + Glycerol 3-phosphate + H+ → 1-anteisopentadecanoyl-sn-glycerol 3-phosphate (12-methyl-tetradecanoyl, anteiso-C15) + CoA | cytoplasm | 2.3.1.15 | KPNIH12_RS11540 or WP_002916866.1 or (KPNIH12_RS26915 and KPNIH12_RS0128140) | -
anteisopentadecanoyl-1-acylglycerol-3-phosphate O-acyltransferase | 1-anteisopentadecanoyl-sn-glycerol 3-phosphate (12-methyl-tetradecanoyl, anteiso-C15) + fa4coa,Anteiso-C15:0 CoA Anteisopentadecanoyl-CoA → CoA + H+ + 1,2-dianteisopentadecanoyl-sn-glycerol 3-phosphate (12-methyl-tetradecanoyl, anteiso-C15) | cytoplasm | 2.3.1.51 | KPNIH12_RS27055 or WP_002916826.1 | -
anteisopentadecanoyl-phosphatidate cytidylyltransferase | CTP + H+ + 1,2-dianteisopentadecanoyl-sn-glycerol 3-phosphate (12-methyl-tetradecanoyl, anteiso-C15) → CDP-1,2-dianteisopentadecanoylglycerol (12-methyl-tetradecanoyl, anteiso-C15) + Diphosphate | cytoplasm | 2.7.7.41 | KPNIH12_RS08600 or WP_002889318.1 | -
anteisopentadecanoyl-CDPdiacylglycerolsn-glycerol-3-phosphate 3-phosphatidyltransferase | CDP-1,2-dianteisopentadecanoylglycerol (12-methyl-tetradecanoyl, anteiso-C15) + Glycerol 3-phosphate → CMP + H+ + Phosphatidylglycerophosphate (12-methyl-tetradecanoyl, anteiso-C15) | cytoplasm | 2.7.8.5 | WP_002911537.1 or KPNIH12_RS22340 | -
anteisopentadecanoyl-Phosphatidylglycerophosphate phosphohydrolase | H2O + Phosphatidylglycerophosphate (12-methyl-tetradecanoyl, anteiso-C15) → Phosphatidylglycerol (12-methyl-tetradecanoyl, anteiso-C15) + phosphate | cytoplasm | 3.1.3.27 | WP_004191729.1 or KPNIH12_RS23450 or WP_002901779.1 or KPNIH12_RS09005 | -
anteisopentadecanoyl-CDPdiacylglycerol-serine O-phosphatidyltransferase | CDP-1,2-dianteisopentadecanoylglycerol (12-methyl-tetradecanoyl, anteiso-C15) + L-serine → CMP + H+ + Phosphatidylserine (12-methyl-tetradecanoyl, anteiso-C15) | cytoplasm | 2.7.8.8 | KPNIH12_RS07620 | -
anteisopentadecanoyl-phosphatidylserine decarboxylase | H+ + Phosphatidylserine (12-methyl-tetradecanoyl, anteiso-C15) → CO2 + Phosphatidylethanolamine (12-methyl-tetradecanoyl, anteiso-C15) | cytoplasm | 4.1.1.65 | KPNIH12_RS08390 | -
anteisoheptadecanoyl-glycerol-3-phosphate O-acyltransferase | fa12coa,Anteiso-C17:0 CoA Anteisoheptadecanoyl-CoA + Glycerol 3-phosphate → 1-anteisoheptadecanoyl-sn-glycerol 3-phosphate (14-methyl-hexadecanoyl, anteiso-C17) + CoA | cytoplasm | 2.3.1.15 | WP_002916866.1 or KPNIH12_RS11540 or (KPNIH12_RS0128140 and KPNIH12_RS26915) | -
anteisoheptadecanoyl-1-acylglycerol-3-phosphate O-acyltransferase | 1-anteisoheptadecanoyl-sn-glycerol 3-phosphate (14-methyl-hexadecanoyl, anteiso-C17) + fa12coa,Anteiso-C17:0 CoA Anteisoheptadecanoyl-CoA → CoA + 1,2-dianteisoheptadecanoyl-sn-glycerol 3-phosphate (14-methyl-hexadecanoyl, anteiso-C17) | cytoplasm | 2.3.1.51 | KPNIH12_RS27055 or WP_002916826.1 | -
anteisoheptadecanoyl-phosphatidate cytidylyltransferase | CTP + H+ + 1,2-dianteisoheptadecanoyl-sn-glycerol 3-phosphate (14-methyl-hexadecanoyl, anteiso-C17) → CDP-1,2-dianteisoheptadecanoylglycerol (14-methyl-hexadecanoyl, anteiso-C17) + Diphosphate | cytoplasm | 2.7.7.41 | WP_002889318.1 or KPNIH12_RS08600 | -
anteisoheptadecanoyl-CDPdiacylglycerolsn-glycerol-3-phosphate 3-phosphatidyltransferase | CDP-1,2-dianteisoheptadecanoylglycerol (14-methyl-hexadecanoyl, anteiso-C17) + Glycerol 3-phosphate → CMP + H+ + Phosphatidylglycerophosphate (14-methyl-hexadecanoyl, anteiso-C17) | cytoplasm | 2.7.8.5 | WP_002911537.1 or KPNIH12_RS22340 | -
anteisoheptadecanoyl-Phosphatidylglycerophosphate phosphohydrolase | H2O + Phosphatidylglycerophosphate (14-methyl-hexadecanoyl, anteiso-C17) → Phosphatidylglycerol (14-methyl-hexadecanoyl, anteiso-C17) + phosphate | cytoplasm | 3.1.3.27 | WP_004191729.1 or KPNIH12_RS23450 or KPNIH12_RS09005 or WP_002901779.1 | -

Subsystem: Glycerophospholipid metabolism